MetaCyc:L-glutamine degradation I in an organism or community that the file does not name
Subsystem of Model Exported from COBRA Toolbox (emilpaulitz/PCM), a genome-scale metabolic model of an organism or community that the file does not name. It holds 4 reactions and 4 genes.

- H2O, water + Glutamine + 2.95007 prot_G00643 → Glutamate + Ammonia in the chloroplast. L-glutamine amidohydrolase (EC 1.4.7.1, 2.6.1.85, 6.3.4.2, 6.3.5.5), encoded by ATTaz_0_2G28120.
- H2O, water + Glutamine + 5.08203 prot_G00620 → Glutamate + Ammonia in the chloroplast. L-glutamine amidohydrolase (EC 1.4.7.1, 2.6.1.85, 6.3.4.2, 6.3.5.5), encoded by ATTaz_0_2G40130.
- H2O, water + Glutamine + 5.05549 prot_G01238 → Glutamate + Ammonia in the chloroplast. L-glutamine amidohydrolase (EC 1.4.7.1, 2.6.1.85, 6.3.4.2, 6.3.5.5), encoded by ATTaz_0_5G13060.
- H2O, water + Glutamine + 6.92647 prot_G01307 → Glutamate + Ammonia in the chloroplast. L-glutamine amidohydrolase (EC 1.4.7.1, 2.6.1.85, 6.3.4.2, 6.3.5.5), encoded by ATTaz_0_5G52130.

Genes: ATTaz_0_2G28120, ATTaz_0_2G40130, ATTaz_0_5G13060, ATTaz_0_5G52130